One subsystem of mbry_add_from_modelseed_3 (xinlia/BuildGEM), a genome-scale metabolic model of Methylocystis bryophila: 4 reactions.
The model file names no subsystems; reactions are grouped by the subsystem or pathway that their identifiers have in BiGG, VMH, KEGG or MetaCyc, so a group may be only a fragment of its pathway.

reaction | equation | compartment | EC | gene rule | PMID
glutarate-semialdehyde:NAD+ oxidoreductase | 5-Oxopentanoate + H2O + NAD ⇌ Glutarate + NADH + 2 H+ | cytosol | 1.2.1.20 | - | -
4-Trimethylammoniobutanal:NAD+ 1-oxidoreductase | 4-Trimethylammoniobutanal + H2O + NAD → gamma-butyrobetaine + NADH + 2 H+ | cytosol | 1.2.1.3, 1.2.1.47 | - | -
Butanoyl-CoA:acetoacetate CoA-transferase | Butyryl-CoA + Acetoacetate → Butyrate + Acetoacetyl-CoA | cytosol | 2.8.3.9 | - | -
L-Lysine 2,3-aminomutase | L-Lysine → L-beta-Lysine | cytosol | 5.4.3.2 | - | -

Subsystem: Lysine degradation